Exchange and demand reactions in an organism or community that the file does not name
Subsystem of gmx (ericamanga/SoybeanSeedModel), a genome-scale metabolic model of an organism or community that the file does not name. It holds 90 reactions.

Boundary reactions, cytosol, closed by default: 2-phenylethanol; L-ARABINOSE_c; L-ascorbate; coenzyme A; (1,4-beta-D-glucosyl)n; CONIFERYL-ALCOHOL_c; COUMARYL-ALCOHOL_c; laurate; FAD; GDP-beta;-L-fucose; beta;-D-galactose; GSH; UDP-alpha;-D-galacturonate; indole-3-acetate; maltose; methanethiol; 3-phosphoadenylylsulfate; UDP-L-rhamnose; S-adenosyl-L-methionine; SINAPYL-ALCOHOL_c; stachyose; Tetrahydrofolate; trans-cinnamate; verbascose; XYLAN; 2-oxoglutarate; L-ALPHA-ALANINE_c; L-arginine; L-Asparagine; L-aspartate; citrate; L-cysteine; Ethanol; fumarate; 4-AMINO-BUTYRATE_c; L-glutamine; L-glutamate; Glycolate; Glycine; L-histidine; L-Isoleucine; D-threo-isocitrate; L-Leucine; L-lysine; (S)-malate; L-Methionine; L-ornithine; L-Phenylalanine; L-proline; 5-OXOPROLINE_c; L-Serine; succinate; L-Threonine; L-Tryptophan; L-Tyrosine; urea; L-Valine; D-Fructose; L-glutamate; L-ALPHA-ALANINE_c.

Boundary reactions, cytosol, leaves the system: arachidate; Glycerol; Linoleate; Alpha-linolenate; myristate; oleate; palmitate; raffinose; stearate; D-Fructose; beta;-D-glucose; sucrose; CELLWALL_c.

Boundary reactions, plastid, closed by default: CHLOROPHYLL-A_p; CHLOROPHYLL-B_p; STARCH.

Boundary reactions, cytosol, both ways: CO2; H2O; oxygen; H+.

Boundary reactions, vacuole, closed by default: CA+2_v; K+_v; Phosphate; Sulfate.

Boundary reactions, cytosol, enters the system: IRON(II); L-Asparagine; L-glutamine.

Boundary reactions, mitochondrion, closed by default: NITRIC-OXIDE_m.

Boundary reactions, plastid, enters the system: Photon.

Boundary reactions, plastid, leaves the system: STARCH.